AGORA2 Klebsiella pneumoniae UHKPC26: Steroid metabolism
Organism: Klebsiella pneumoniae UHKPC26
7 reactions and 11 genes.
Reactions are grouped by the subsystem they have in other AGORA2 strains.

- Acetyl-CoA + cortisol <-> CoA + Hydrocortisone acetate in the cytoplasm. Acetyl-CoA:cortisol O-acetyltransferase, encoded by WP_002922426.1.
- 5alpha-Cholestan-3-one + NADP+ <-> 4-Cholesten-3-one + H+ + NADPH in the cytoplasm. 5alpha-cholestan-3-one:NADP+ delta7-oxidoreductase, encoded by WP_004151234.1.
- 25(S)-trihydroxycoprostanoyl-CoA + NAD+ <-> 3a,7a-Dihydroxy-5b-24-oxocholestanoyl-CoA + H+ + NADH in the cytoplasm. 3alpha,7alpha,24-trihydroxy-5beta-cholestanoyl-CoA oxidoreductase (NAD), encoded by HK34_RS08985 or WP_071526697.1 or HK34_RS16710 or HK34_RS12640.
- H2O + cholesterol ester <-> R total 2 position + cholesterol + H+ in the cytoplasm. cholesterol ester acylhydrolase, encoded by WP_002914112.1.
- 11-deoxycorticosterone <-> 20-Hydroxy-3-oxopregn-4-en-21-al in the cytoplasm. 11-Deoxycorticosterone ketol-isomerase, encoded by WP_002915510.1 or HK34_RS19715.
- 20-hydroxycholesterol + H+ + NADPH + O2 -> 17Alpha,20Alpha-Dihydroxycholesterol + H2O + NADP+ in the cytoplasm. 20Alpha-Hydroxycholesterol, Hydrogen-Donor:Oxygen Oxidoreductase (17-Alpha-Hydroxylating) (EC 1.14.99.9), encoded by WP_000105636.1. KEGG R04853.
- 3beta-hydroxyandrost-5-en-17-one 3-sulfate(1-) + H2O -> 3beta-hydroxyandrost-5-en-17-one + H+ + sulfate in the cytoplasm. Steryl-Sulfatase (EC 3.1.6.2), encoded by HK34_RS13425. KEGG R03404; MetaNetX MNXR104605.

Genes: WP_002922426.1, WP_004151234.1, HK34_RS08985, WP_071526697.1, HK34_RS16710, HK34_RS12640, WP_002914112.1, WP_002915510.1, HK34_RS19715, WP_000105636.1, HK34_RS13425